Sulfur cycle - Geobacillus sp. 12AMOR1
KEGG pathway gea01320
Organism: Geobacillus sp. 12AMOR1 (Prokaryotes > Bacteria > Bacilli > Geobacillus)
The steps and any description are KEGG's general ones. This genome's genes are matched to them by orthology.
Class: Pathway map

Assimilatory sulfate reduction, sulfate => H2S (module M00176, complete in this genome):
(1) Sulfate => Adenylyl sulfate. ATP + Sulfate <=> Diphosphate + Adenylyl sulfate (R00529, EC 2.7.7.4). Catalysed by sulfate adenylyltransferase: sat (GARCT_00452).
(2) Adenylyl sulfate => 3'-Phosphoadenylyl sulfate. ATP + Adenylyl sulfate <=> ADP + 3'-Phosphoadenylyl sulfate (R00509, EC 2.7.1.25). Catalysed by adenylylsulfate kinase: cysC (GARCT_00451).
(3) 3'-Phosphoadenylyl sulfate => Sulfite. Thioredoxin + 3'-Phosphoadenylyl sulfate <=> Thioredoxin disulfide + Sulfite + Adenosine 3',5'-bisphosphate (R02021, EC 1.8.4.8). Catalysed by phosphoadenosine phosphosulfate reductase: cysH (GARCT_00454).
(4) Sulfite => Hydrogen sulfide. Hydrogen sulfide + 3 NADP+ + 3 H2O <=> Sulfite + 3 NADPH + 3 H+ (R00858, EC 1.8.1.2). Catalysed by sulfite reductase (NADPH) flavoprotein alpha-component: cysJ (GARCT_01411); sulfite reductase (NADPH) hemoprotein beta-component: cysI (GARCT_01412).

Further reactions:
- Hydrogen sulfide => L-Cysteine. O-Acetyl-L-serine + Hydrogen sulfide <=> L-Cysteine + Acetate (R00897, EC 2.5.1.47). Catalysed by cysteine synthase: cysK_1 (GARCT_00077), cysK_2 (GARCT_01533).

Other genes on the map:
- GARCT_02096: DoxX [K16937; EC 1.8.5.2]

Modules complete in this genome:
- Cysteine biosynthesis, serine => cysteine (M00021)
- Assimilatory sulfate reduction, sulfate => H2S (M00176)
